Phosphatidylcholine Biosynthesis PC(20:4(5Z,8Z,11Z,14Z)/24:0) (SMP0080797, PW081813)

Organism: Bos taurus
Category: Metabolic
Propagated by homology from PW015606

Summary:
Phosphatidylcholines (PC) are a class of phospholipids that incorporate a phosphocholine headgroup into a diacylglycerol backbone. They are the most abundant phospholipid in eukaryotic cell membranes and has both structural and signalling roles. In eukaryotes, there exist two phosphatidylcholine biosynthesis pathways: the Kennedy pathway and the methylation pathway. The Kennedy pathway begins with the direct phosphorylation of free choline into phosphocholine followed by conversion into CDP-choline and subsequently phosphatidylcholine. It is the major synthesis route in animals. The methylation pathway involves the 3 successive methylations of phosphatidylethanolamine to form phosphatidylcholine. The first reaction of the Kennedy pathway involves the cytosol-localized enzyme choline/ethanolamine kinase catalyzing the conversion of choline into phosphocholine. Second, choline-phosphate cytidylyltransferase, localized to the endoplasmic reticulum membrane, catalyzes the conversion of phosphocholine to CDP-choline. Last, choline/ethanolaminephosphotransferase catalyzes phosphatidylcholine biosynthesis from CDP-choline. It requires either magnesium or manganese ions as cofactors. A parallel Kennedy pathway forms phosphatidylethanolamine from ethanolamine - the only difference being a different enzyme, ethanolamine-phosphate cytidylyltransferase, catalyzing the second step. Phosphatidylethanolamine is also synthesized from phosphatidylserine in the mitochondrial membrane by phosphatidylserine decarboxylase. Phosphatidylethanolamine funnels into the methylation pathway in which phosphatidylethanolamine N-methyltransferase (PEMT) then catalyzes three sequential N-methylation steps to convert phosphatidylethanolamine to phosphatidylcholine. PEMT uses S-adenosyl-L-methionine as a methyl donor.

Reactions:
1. PS(20:4(5Z,8Z,11Z,14Z)/24:0) => PE(20:4(5Z,8Z,11Z,14Z)/24:0) + Carbon dioxide; catalysed by Phosphatidylserine decarboxylase proenzyme, mitochondrial (PISD)
2. Transport: PE(20:4(5Z,8Z,11Z,14Z)/24:0) [Mitochondrial Inner Membrane] => PE(20:4(5Z,8Z,11Z,14Z)/24:0) [Mitochondrial membrane]
3. Transport: PE(20:4(5Z,8Z,11Z,14Z)/24:0) [Endoplasmic Reticulum Membrane] => PE(20:4(5Z,8Z,11Z,14Z)/24:0) [Mitochondrial membrane]
4. PE(20:4(5Z,8Z,11Z,14Z)/24:0) + S-Adenosylmethionine => S-Adenosylhomocysteine + PE-NMe(20:4(5Z,8Z,11Z,14Z)/24:0); catalysed by Phosphatidylethanolamine N-methyltransferase (PEMT)
5. PE-NMe(20:4(5Z,8Z,11Z,14Z)/24:0) + S-Adenosylmethionine => S-Adenosylhomocysteine + PE-NMe2(20:4(5Z,8Z,11Z,14Z)/24:0); catalysed by Phosphatidylethanolamine N-methyltransferase (PEMT); EC 2.1.1.71
6. PE-NMe2(20:4(5Z,8Z,11Z,14Z)/24:0) + S-Adenosylmethionine => S-Adenosylhomocysteine + PC(20:4(5Z,8Z,11Z,14Z)/24:0); catalysed by Phosphatidylethanolamine N-methyltransferase (PEMT); EC 2.1.1.71
7. Transport: PC(20:4(5Z,8Z,11Z,14Z)/24:0) [Endoplasmic Reticulum Membrane] => PC(20:4(5Z,8Z,11Z,14Z)/24:0) [Mitochondrial membrane]
8. Ethanolamine + Adenosine triphosphate => Adenosine diphosphate + Hydrogen Ion + O-Phosphoethanolamine; catalysed by Choline kinase alpha (CHKA); EC 2.7.1.82
9. Cytidine triphosphate + O-Phosphoethanolamine => CDP-Ethanolamine + Pyrophosphate; catalysed by Ethanolamine-phosphate cytidylyltransferase (PCYT2); EC 2.7.7.14
10. CDP-Ethanolamine + DG(20:4(5Z,8Z,11Z,14Z)/24:0/0:0) => Cytidine monophosphate + PE(20:4(5Z,8Z,11Z,14Z)/24:0); catalysed by Ethanolaminephosphotransferase 1 (SELENOI)
11. Choline + Adenosine triphosphate => Adenosine diphosphate + Phosphorylcholine; catalysed by Choline kinase alpha (CHKA)
12. Cytidine triphosphate + Phosphorylcholine => CDP-Choline + Pyrophosphate; catalysed by Ethanolamine-phosphate cytidylyltransferase (PCYT2); EC 2.7.7.15
13. CDP-Choline + DG(20:4(5Z,8Z,11Z,14Z)/24:0/0:0) => Cytidine monophosphate + PC(20:4(5Z,8Z,11Z,14Z)/24:0) + Hydrogen Ion; catalysed by Ethanolaminephosphotransferase 1 (SELENOI)

Proteins:
Phosphatidylethanolamine N-methyltransferase (PEMT, Q7YRH6); Phosphatidylserine decarboxylase proenzyme, mitochondrial (PISD, Q58DH2); Ethanolamine-phosphate cytidylyltransferase (PCYT2, Q5EA75); Choline kinase alpha (CHKA, F1MI39); Ethanolaminephosphotransferase 1 (SELENOI, Q17QM4)

Metabolites:
Adenosine diphosphate; Adenosine triphosphate; CDP-Choline; CDP-Ethanolamine; Carbon dioxide; Choline; Cytidine monophosphate; Cytidine triphosphate; DG(20:4(5Z,8Z,11Z,14Z)/24:0/0:0); Ethanolamine; Hydrogen Ion; O-Phosphoethanolamine; PC(20:4(5Z,8Z,11Z,14Z)/24:0); PE(20:4(5Z,8Z,11Z,14Z)/24:0); PE-NMe(20:4(5Z,8Z,11Z,14Z)/24:0); PE-NMe2(20:4(5Z,8Z,11Z,14Z)/24:0); PS(20:4(5Z,8Z,11Z,14Z)/24:0); Phosphorylcholine; Pyrophosphate; S-Adenosylhomocysteine; S-Adenosylmethionine